One subsystem of SRR9206196.asm1 (Gibbons-Lab/2021_microbiome_course_data), a genome-scale metabolic model of an organism or community that the file does not name: 3 reactions and 2 genes.
The model file names no subsystems; reactions are grouped by the subsystem or pathway that their identifiers have in BiGG, VMH, KEGG or MetaCyc, so a group may be only a fragment of its pathway.

- 2-(alpha-Hydroxyethyl)thiamine diphosphate + Pyruvate → (S)-2-Acetolactate + Thiamine diphosphate in the cytosol. Acetolactate synthase (step 2), encoded by k141_164_33.
- (S)-2-Aceto-2-hydroxybutanoate → (R)-3-Hydroxy-3-methyl-2-oxopentanoate in the cytosol. Ketol-acid reductoisomerase, encoded by k141_164_35.
- (R)-3-Hydroxy-3-methyl-2-oxopentanoate + H+ + NADPH → (R)-2,3-Dihydroxy-3-methylpentanoate + NADP+ in the cytosol. Ketol-acid reductoisomerase, (R)-2,3-Dihydroxy-3-methylpentanoate forming, encoded by k141_164_35.

Subsystem: Amino acid metabolism: Valine, Leucine and Isoleucine biosynthesis